Path2Models BMID000000140590: Carotenoid biosynthesis
Organism: Methylobacterium extorquens (strain CM4 / NCIMB 13688)
24 reactions and 8 genes.
The model assigns no subsystems; reactions are grouped by the KEGG pathway of their KEGG reaction, so a group may be only a fragment of its pathway. Arrows are two-way because the pipeline did not curate directions.

- H(+) + S-adenosyl-L-homocysteine + methoxyneurosporene ⇌ S-adenosyl-L-methionine + 1-hydroxyneurosporene in the intracellular. demethylspheroidene O-methyltransferase (EC 2.1.1.-, 2.1.1.210), encoded by Mchl_2955.
- demethylspheroidene ⇌ 1-hydroxyneurosporene in the intracellular. 1-hydroxy-1,2-dihydrolycopene:acceptor oxidoreductase (EC 1.3.99.27), encoded by Mchl_2953.
- H2O + neurosporene ⇌ 1-hydroxyneurosporene in the intracellular. lycopene hydro-lyase (1-hydroxy-1,2-dihydrolycopene-forming) (EC 4.2.1.131), encoded by Mchl_2952.
- H(+) + S-adenosyl-L-homocysteine + spheroidene ⇌ S-adenosyl-L-methionine + demethylspheroidene in the intracellular. S-adenosyl-L-methionine:demethylspheroidene O-methyltransferase (EC 2.1.1.210), encoded by Mchl_2955.
- H(+) + S-adenosyl-L-homocysteine + spirilloxanthin ⇌ S-adenosyl-L-methionine + hydroxyspirilloxanthin in the intracellular. S-adenosyl-L-methionine:demethylspheroidene O-methyltransferase (EC 2.1.1.-, 2.1.1.210), encoded by Mchl_2955.
- rhodovibrin ⇌ hydroxyspirilloxanthin in the intracellular. 1-hydroxy-1,2-dihydrolycopene:acceptor oxidoreductase (EC 1.3.99.27), encoded by Mchl_2953.
- H(+) + S-adenosyl-L-homocysteine + 3,4,3',4'-Tetrahydrospirilloxanthin ⇌ S-adenosyl-L-methionine + 3',4'-Dihydrorhodovibrin in the intracellular. S-adenosyl-L-methionine:demethylspheroidene O-methyltransferase (EC 2.1.1.210), encoded by Mchl_2955.
- H2O + 3,4-Dihydroanhydrorhodovibrin ⇌ 3',4'-Dihydrorhodovibrin in the intracellular. lycopene hydro-lyase (1-hydroxy-1,2-dihydrolycopene-forming) (EC 4.2.1.131), encoded by Mchl_2952.
- H(+) + S-adenosyl-L-homocysteine + 3,4-Dihydroanhydrorhodovibrin ⇌ rhodopin + S-adenosyl-L-methionine in the intracellular. S-adenosyl-L-methionine:demethylspheroidene O-methyltransferase (EC 2.1.1.210), encoded by Mchl_2955.
- AH2 + (3E)-3,4-didehydrorhodopin ⇌ rhodopin + an oxidized electron acceptor in the intracellular. 1-hydroxy-1,2-dihydrolycopene:acceptor oxidoreductase (EC 1.3.99.27), encoded by Mchl_2953.
- H2O + lycopene ⇌ rhodopin in the intracellular. lycopene hydro-lyase (1-hydroxy-1,2-dihydrolycopene-forming) (EC 4.2.1.131), encoded by Mchl_2952.
- 15-cis-phytoene + an oxidized electron acceptor ⇌ all-trans-phytofluene + AH2 in the intracellular. 15-cis-phytoene:acceptor oxidoreductase (EC 1.3.99.-, 1.3.99.28, 1.3.99.29, 1.3.99.30, 1.3.99.31), encoded by Mchl_3236 or Mchl_3750.
- all-trans-zeta-carotene + AH2 ⇌ all-trans-phytofluene + an oxidized electron acceptor in the intracellular. 15-cis-phytoene:acceptor oxidoreductase (EC 1.3.5.5, 1.3.99.-, 1.3.99.28, 1.3.99.29, 1.3.99.30, 1.3.99.31), encoded by Mchl_3236 or Mchl_3750.
- 2 H2O + lycopene + an oxidized electron acceptor ⇌ AH2 + dioxygen + neurosporene in the intracellular. Neurosporene, hydrogen-donor:oxygen oxidoreductase (EC 1.3.5.6, 1.3.99.26, 1.3.99.30, 1.3.99.31), encoded by Mchl_3236 or Mchl_3750.
- 2 H2O + an oxidized electron acceptor + neurosporene ⇌ all-trans-zeta-carotene + AH2 + dioxygen in the intracellular. zeta-Carotene, hydrogen-donor:oxygen oxidoreductase (EC 1.3.5.6, 1.3.99.26, 1.3.99.28, 1.3.99.30, 1.3.99.31), encoded by Mchl_3236 or Mchl_3750.
- H(+) + S-adenosyl-L-homocysteine + anhydrorhodovibrin ⇌ S-adenosyl-L-methionine + (3E)-3,4-didehydrorhodopin in the intracellular. S-adenosyl-L-methionine:demethylspheroidene O-methyltransferase (EC 2.1.1.-, 2.1.1.210), encoded by Mchl_2955.
- H2O + anhydrorhodovibrin ⇌ rhodovibrin in the intracellular. lycopene hydro-lyase (1-hydroxy-1,2-dihydrolycopene-forming) (EC 4.2.1.131), encoded by Mchl_2952.
- gamma-carotene + H2O ⇌ 1'-Hydroxy-gamma-carotene in the intracellular. lycopene hydro-lyase (1-hydroxy-1,2-dihydrolycopene-forming) (EC 4.2.1.131), encoded by Mchl_2952.
- H2O + spheroiden-2-one ⇌ Hydroxyspheroidenone in the intracellular. lycopene hydro-lyase (1-hydroxy-1,2-dihydrolycopene-forming) (EC 4.2.1.131), encoded by Mchl_2952.
- H2O + spheroidene ⇌ Hydroxyspheroidene in the intracellular. lycopene hydro-lyase (1-hydroxy-1,2-dihydrolycopene-forming) (EC 4.2.1.131), encoded by Mchl_2952.
- H2O + Chlorobactene ⇌ Hydroxychlorobactene in the intracellular. lycopene hydro-lyase (1-hydroxy-1,2-dihydrolycopene-forming) (EC 4.2.1.131), encoded by Mchl_2952.
- 2 Geranylgeranyl diphosphate ⇌ diphosphate(3-) + (1R,2R,3R)-prephytoene diphosphate in the intracellular. Geranylgeranyl-diphosphate:geranylgeranyl-diphosphate geranylgeranyltransferase (EC 2.5.1.32, 2.5.1.99), encoded by Mchl_2218 or Mchl_3237 or Mchl_4595.
- diphosphate(3-) + 15-cis-phytoene ⇌ (1R,2R,3R)-prephytoene diphosphate in the intracellular. prephytoene diphosphate:geranylgeranyl-diphosphate geranylgeranyltransferase (EC 2.5.1.32), encoded by Mchl_2218 or Mchl_3237 or Mchl_4595.
- diphosphate(3-) + all-trans-phytoene ⇌ (1R,2R,3R)-prephytoene diphosphate in the intracellular. prephytoene diphosphate:geranylgeranyl-diphosphate geranylgeranyltransferase (EC 2.5.1.32, 2.5.1.99), encoded by Mchl_2218 or Mchl_3237 or Mchl_4595.